Cardiolipin Biosynthesis CL(i-12:0/i-20:0/a-25:0/i-12:0) (SMP0053742, PW054650)

Organism: Homo sapiens
Category: Disease

Description
Cardiolipin (CL) is an important component of the inner mitochondrial membrane where it constitutes about 20% of the total lipid composition. It is essential for the optimal function of numerous enzymes that are involved in mitochondrial energy metabolism. (Wikipedia) Cardiolipin biosynthesis occurs mainly in the mitochondria, but there also exists an alternative synthesis route for CDP-diacylglycerol that takes place in the endoplasmic reticulum. This second route may supplement this pathway. All membrane-localized enzymes are coloured dark green in the image. First, dihydroxyacetone phosphate (or glycerone phosphate) from glycolysis is used by the cytosolic enzyme glycerol-3-phosphate dehydrogenase [NAD(+)] to synthesize sn-glycerol 3-phosphate. Second, the mitochondrial outer membrane enzyme glycerol-3-phosphate acyltransferase esterifies an acyl-group to the sn-1 position of sn-glycerol 3-phosphate to form 1-acyl-sn-glycerol 3-phosphate (lysophosphatidic acid or LPA). Third, the enzyme 1-acyl-sn-glycerol-3-phosphate acyltransferase converts LPA into phosphatidic acid (PA or 1,2-diacyl-sn-glycerol 3-phosphate) by esterifying an acyl-group to the sn-2 position of the glycerol backbone. PA is then transferred to the inner mitochondrial membrane to continue cardiolipin synthesis. Fourth, magnesium-dependent phosphatidate cytidylyltransferase catalyzes the conversion of PA into CDP-diacylglycerol. Fifth, CDP-diacylglycerol--glycerol-3-phosphate 3-phosphatidyltransferase synthesizes phosphatidylglycerophosphate (PGP). Sixth, phosphatidylglycerophosphatase and protein-tyrosine phosphatase dephosphorylates PGP to form phosphatidylglycerol (PG). Last, cardiolipin synthase catalyzes the synthesis of cardiolipin by transferring a phosphatidyl group from a second CDP-diacylglycerol to PG. It requires a divalent metal cation cofactor. Newly synthesized cardiolipins undergo remodeling, a process carried out by the enzyme tafazzin. A mutated tafazzin gene disrupts this post-synthetic remodeling and causes Barth syndrome (BTHS), an X-linked human disease (PMID: 16973164). BTHS patients seem to lack acyl specificity and consequently, many potential cardiolipin species can exist (PMID: 16226238).

Reactions
1. NADH + Dihydroxyacetone phosphate + Hydrogen Ion => NAD + Glycerol 3-phosphate; catalysed by Glycerol-3-phosphate dehydrogenase [NAD(+)], cytoplasmic (GPD1)
2. Isododecanoyl-CoA + Glycerol 3-phosphate => Coenzyme A + LPA(i-12:0/0:0); catalysed by Glycerol-3-phosphate acyltransferase 1, mitochondrial (GPAM)
3. LPA(i-12:0/0:0) + Isoeicosanoyl-CoA => Coenzyme A + PA(i-12:0/i-20:0); catalysed by 1-acyl-sn-glycerol-3-phosphate acyltransferase epsilon (AGPAT5)
4. Cytidine triphosphate + PA(i-12:0/i-20:0) => CDP-DG(i-12:0/i-20:0) + Pyrophosphate; catalysed by Phosphatidate cytidylyltransferase 2 (CDS2); EC 2.7.7.41
5. CDP-DG(i-12:0/i-20:0) + Glycerol 3-phosphate => Cytidine monophosphate + PGP(i-12:0/i-20:0); catalysed by CDP-diacylglycerol--glycerol-3-phosphate 3-phosphatidyltransferase, mitochondrial (PGS1); EC 2.7.8.5
6. Water + PGP(i-12:0/i-20:0) => Phosphate + PG(i-12:0/i-20:0); catalysed by Phosphatidylglycerophosphatase and protein-tyrosine phosphatase 1 (PTPMT1)
7. CDP-DG(a-25:0/i-12:0) + PG(i-12:0/i-20:0) => Cytidine monophosphate + CL(i-12:0/i-20:0/a-25:0/i-12:0); catalysed by Cardiolipin synthase (CRLS1)

Linked pathways
Glycolysis via Dihydroxyacetone phosphate

Proteins
Phosphatidate cytidylyltransferase 2 (CDS2, O95674); Cardiolipin synthase (CRLS1, Q9UJA2); CDP-diacylglycerol--glycerol-3-phosphate 3-phosphatidyltransferase, mitochondrial (PGS1, Q32NB8); Glycerol-3-phosphate acyltransferase 1, mitochondrial (GPAM, Q9HCL2); Glycerol-3-phosphate dehydrogenase [NAD(+)], cytoplasmic (GPD1, P21695); Phosphatidylglycerophosphatase and protein-tyrosine phosphatase 1 (PTPMT1, Q8WUK0); 1-acyl-sn-glycerol-3-phosphate acyltransferase epsilon (AGPAT5, Q9NUQ2)

Metabolites
CDP-DG(a-25:0/i-12:0); CDP-DG(i-12:0/i-20:0); CL(i-12:0/i-20:0/a-25:0/i-12:0); Coenzyme A; Cytidine monophosphate; Cytidine triphosphate; Dihydroxyacetone phosphate; Glycerol 3-phosphate; Hydrogen Ion; Isododecanoyl-CoA; Isoeicosanoyl-CoA; LPA(i-12:0/0:0); NAD; NADH; PA(i-12:0/i-20:0); PG(i-12:0/i-20:0); PGP(i-12:0/i-20:0); Phosphate; Pyrophosphate; Water

References
PMID 16678169, PMID 21173190, PMID 22409430, PMID 18238778, PMID 16460752, PMID 24549054, PMID 7772607, PMID 14702039, PMID 17974005